Metabolic pathways - Aeromonas hydrophila AH10 (part 6 of 9)
KEGG pathway ahi01100
Organism: Aeromonas hydrophila AH10 (Prokaryotes > Bacteria > other Gammaproteobacteria > Aeromonas)
The steps and any description are KEGG's general ones. This genome's genes are matched to them by orthology.

[Further reactions]
5'-Methylthioadenosine <=> S-Methyl-5-thio-D-ribose 1-phosphate. 5'-Methylthioadenosine + Orthophosphate <=> Adenine + S-Methyl-5-thio-D-ribose 1-phosphate (R01402, EC 2.4.2.28). Catalysed by purine-nucleoside/S-methyl-5'-thioadenosine phosphorylase / adenosine deaminase: VU14_01310.
4-Methylthio-2-oxobutanoic acid <=> L-Methionine. 4-Methylthio-2-oxobutanoic acid + L-Glutamate <=> L-Methionine + 2-Oxoglutarate (R07396, EC 2.6.1.57). Catalysed by aromatic-amino-acid transaminase: VU14_19355.
trans-Anhydromevalonate 5-phosphate <=> Isopentenyl phosphate. trans-Anhydromevalonate 5-phosphate <=> Isopentenyl phosphate + CO2 (R12895, EC 4.1.1.126). Catalysed by flavin prenyltransferase: VU14_03945.
L-Lysine <=> D-Lysine (R00460, EC 5.1.1.10). Catalysed by amino-acid racemase: VU14_03745; amino-acid racemase: VU14_08715.
L-2-Aminoadipate <=> 2-Oxoadipate. L-2-Aminoadipate + 2-Oxoglutarate <=> 2-Oxoadipate + L-Glutamate (R01939, EC 2.6.1.39). Catalysed by 2-aminoadipate transaminase: VU14_04300.
(R)-2-Hydroxyglutarate <=> 2-Oxoglutarate (R13036, EC 1.1.-.-). Catalysed by (R)-2-hydroxyglutarate dehydrogenase: VU14_08510.
2-Phosphoglycolate <=> Glycolate. 2-Phosphoglycolate + H2O <=> Glycolate + Orthophosphate (R01334, EC 3.1.3.18). Catalysed by phosphoglycolate phosphatase: VU14_05735, VU14_11190.
Glyoxylate + L-Glutamate <=> 2-Oxoglutarate + Glycine. Glycine + 2-Oxoglutarate <=> Glyoxylate + L-Glutamate (R00372, EC 2.6.1.-). Catalysed by 2-aminoadipate transaminase: VU14_04300.
Glyoxylate <=> Glycine. L-Alanine + Glyoxylate <=> Pyruvate + Glycine (R00369, EC 2.6.1.-). Catalysed by 2-aminoadipate transaminase: VU14_04300.
Uridine <=> alpha-D-Ribose 1-phosphate. Uridine + Orthophosphate <=> Uracil + alpha-D-Ribose 1-phosphate (R01876, EC 2.4.2.2, 2.4.2.3). Catalysed by uridine phosphorylase: VU14_05815, VU14_15275; purine/pyrimidine-nucleoside phosphorylase: VU14_10090.
Cob(II)yrinate a,c diamide <=> Adenosyl cobyrinate a,c diamide. 2 ATP + 2 Cob(II)yrinate a,c diamide + [Reduced NADPH---hemoprotein reductase] <=> 2 Triphosphate + 2 Adenosyl cobyrinate a,c diamide + [Oxidized NADPH---hemoprotein reductase] (R12184, EC 2.5.1.17). Catalysed by cob(I)alamin adenosyltransferase: VU14_00915, VU14_13455.
Adenosyl cobyrinate hexaamide <=> Adenosyl cobinamide. ATP + Adenosyl cobyrinate hexaamide + (R)-1-Aminopropan-2-ol <=> ADP + Orthophosphate + Adenosyl cobinamide (R07302, EC 6.3.1.10). Catalysed by adenosylcobinamide-phosphate synthase: VU14_14010.
Adenosyl cobyrinate hexaamide <=> Adenosyl cobinamide phosphate. Adenosyl cobyrinate hexaamide + D-1-Aminopropan-2-ol O-phosphate + ATP <=> Adenosyl cobinamide phosphate + ADP + Orthophosphate (R06529, EC 6.3.1.10). Catalysed by adenosylcobinamide-phosphate synthase: VU14_14010.
5-Carboxy-2-pentenoyl-CoA <=> (3S)-3-Hydroxyadipyl-CoA. 5-Carboxy-2-pentenoyl-CoA + H2O <=> (3S)-3-Hydroxyadipyl-CoA (R06942, EC 4.2.1.17). Catalysed by 3-hydroxyacyl-CoA dehydrogenase / enoyl-CoA hydratase / 3-hydroxybutyryl-CoA epimerase: fadJ; 3-hydroxyacyl-CoA dehydrogenase / enoyl-CoA hydratase / 3-hydroxybutyryl-CoA epimerase / enoyl-CoA isomerase: fadB.
(3S)-3-Hydroxyadipyl-CoA <=> 3-Oxoadipyl-CoA. (3S)-3-Hydroxyadipyl-CoA + NAD+ <=> 3-Oxoadipyl-CoA + NADH + H+ (R06941, EC 1.1.1.35). Catalysed by 3-hydroxyacyl-CoA dehydrogenase / enoyl-CoA hydratase / 3-hydroxybutyryl-CoA epimerase: fadJ; 3-hydroxyacyl-CoA dehydrogenase / enoyl-CoA hydratase / 3-hydroxybutyryl-CoA epimerase / enoyl-CoA isomerase: fadB.
3-Oxoadipyl-CoA <=> Succinyl-CoA. Succinyl-CoA + Acetyl-CoA <=> CoA + 3-Oxoadipyl-CoA (R00829, EC 2.3.1.16). Catalysed by acetyl-CoA acyltransferase: VU14_10165, fadA.
Coproporphyrin III <=> Fe-coproporphyrin III. Fe-coproporphyrin III + 2 H+ <=> Coproporphyrin III + Fe2+ (R11329, EC 4.99.1.9). Catalysed by protoporphyrin/coproporphyrin ferrochelatase: VU14_09375.
D-Fructose 6-phosphate <=> D-Mannose 6-phosphate. D-Mannose 6-phosphate <=> D-Fructose 6-phosphate (R00772, EC 5.3.1.8). Catalysed by mannose-6-phosphate isomerase: VU14_15340.
Oxaloacetate <=> L-Aspartate. L-Aspartate + 2-Oxoglutarate <=> Oxaloacetate + L-Glutamate (R00355, EC 2.6.1.1). Catalysed by aspartate aminotransferase: VU14_07815.
Pyruvate <=> L-Alanine. L-Alanine + 2-Oxoglutarate <=> Pyruvate + L-Glutamate (R00258, EC 2.6.1.2). Catalysed by alanine-synthesizing transaminase: VU14_08615.
N-Acetyl-L-citrulline <=> L-Citrulline. N-Acetyl-L-citrulline + H2O <=> Acetate + L-Citrulline (R09107, EC 3.5.1.16). Catalysed by acetylornithine deacetylase: VU14_19530.
Anthraniloyl-CoA <=> 2-Methylquinolin-4-ol. Anthraniloyl-CoA + 2 Malonyl-CoA <=> 2-Methylquinolin-4-ol + 3 CO2 + 3 CoA (R12049, EC 2.3.1.-). Catalysed by acyl carrier protein: VU14_04680, VU14_04685, VU14_11245.
Indoleglycerol phosphate <=> Indole. Indoleglycerol phosphate <=> Indole + D-Glyceraldehyde 3-phosphate (R02340, EC 4.2.1.20). Catalysed by tryptophan synthase alpha chain: VU14_07185; tryptophan synthase beta chain: VU14_07190.
Acetate <=> Acetyl-CoA. ATP + Acetate + CoA <=> AMP + Diphosphate + Acetyl-CoA (R00235, EC 6.2.1.1). Catalysed by acetyl-CoA synthetase: VU14_04945.
CO2 <=> Formate. CO2 + Hydrogen <=> Formate (R12754, EC 1.17.98.5). Catalysed by formate dehydrogenase (hydrogenase) / hydrogen-dependent carbon dioxide reductase: VU14_09335, VU14_09340.
5,10-Methylenetetrahydrofolate <=> 5-Methyltetrahydrofolate. 5-Methyltetrahydrofolate + NAD+ <=> 5,10-Methylenetetrahydrofolate + NADH + H+ (R07168, EC 1.5.1.54). Catalysed by methylenetetrahydrofolate reductase (NADH): metF (VU14_01955).
Thiamin monophosphate <=> Thiamine. Thiamin monophosphate + H2O <=> Thiamine + Orthophosphate (R02135, EC 3.1.3.1, 3.1.3.100). Catalysed by alkaline phosphatase: VU14_07770, VU14_07775; ribosome biogenesis GTPase / thiamine phosphate phosphatase: VU14_04410.
UDP-N-acetyl-alpha-D-glucosamine <=> UDP-2-acetamido-2,6-dideoxy-beta-L-arabino-hexos-4-ulose. UDP-N-acetyl-alpha-D-glucosamine <=> UDP-2-acetamido-2,6-dideoxy-beta-L-arabino-hexos-4-ulose + H2O (R09697, EC 4.2.1.115). Catalysed by UDP-N-acetylglucosamine 4,6-dehydratase: VU14_14020.
5,6-Dihydrouracil <=> 3-Ureidopropionate. 5,6-Dihydrouracil + H2O <=> 3-Ureidopropionate (R02269, EC 3.5.2.2). Catalysed by dihydropyrimidinase: VU14_10210.
(R)-5,6-Dihydrothymine <=> (R)-3-Ureidoisobutyrate. (R)-5,6-Dihydrothymine + H2O <=> (R)-3-Ureidoisobutyrate (R03055, EC 3.5.2.2). Catalysed by dihydropyrimidinase: VU14_10210.
Starch <=> Maltodextrin. Starch + n H2O <=> (n+1) Maltodextrin (R11261, EC 3.2.1.68). Catalysed by isoamylase: VU14_03620, VU14_12020.
L-Threonine <=> 2-Oxobutanoate. L-Threonine <=> 2-Oxobutanoate + Ammonia (R00996, EC 4.3.1.19). Catalysed by threonine dehydratase: VU14_00855.
(Gal)1 (GlcNAc)2 (S)1 <=> (Gal)1 (GlcNAc)1 (S)1. G13074 + H2O <=> G01391 + N-Acetyl-D-glucosamine (R07809, EC 3.2.1.52). Catalysed by hexosaminidase: VU14_06165, VU14_14920.
(Gal)1 (GlcNAc)2 (S)2 <=> (Gal)1 (GlcNAc)1 (S)1. G13073 + H2O <=> G01391 + N-Acetyl-D-glucosamine 6-sulfate (R07810, EC 3.2.1.52). Catalysed by hexosaminidase: VU14_06165, VU14_14920.
Ammonia <=> L-Glutamine. ATP + L-Glutamate + Ammonia <=> ADP + Orthophosphate + L-Glutamine (R00253, EC 6.3.1.2). Catalysed by glutamine synthetase: VU14_00965, glnA (VU14_21105).
(2R)-3-Sulfolactate <=> 3-Sulfopyruvate. (2R)-3-Sulfolactate + NAD+ <=> 3-Sulfopyruvate + NADH + H+ (R07136, EC 1.1.1.37). Catalysed by malate dehydrogenase: VU14_19180.
3-Oxopropanoate <=> Acetyl-CoA. 3-Oxopropanoate + CoA + NAD+ <=> Acetyl-CoA + CO2 + NADH + H+ (R00705, EC 1.2.1.18, 1.2.1.27). Catalysed by malonate-semialdehyde dehydrogenase (acetylating) / methylmalonate-semialdehyde dehydrogenase: VU14_09800, VU14_21260.
3-Oxopropanoate <=> Acetyl-CoA. 3-Oxopropanoate + CoA + NADP+ <=> Acetyl-CoA + CO2 + NADPH + H+ (R00706, EC 1.2.1.18). Catalysed by malonate-semialdehyde dehydrogenase (acetylating) / methylmalonate-semialdehyde dehydrogenase: VU14_09800, VU14_21260.
O-Phospho-L-homoserine <=> L-Threonine. O-Phospho-L-homoserine + H2O <=> L-Threonine + Orthophosphate (R01466, EC 4.2.3.1). Catalysed by threonine synthase: VU14_06580, VU14_18670.
Reduced FMN <=> FMN. Reduced FMN + NAD+ <=> FMN + NADH + H+ (R05705, EC 1.5.1.41). Catalysed by NAD(P)H-flavin reductase: fre (VU14_21975).
Ascorbate <=> L-Ascorbate 6-phosphate. Protein N(pi)-phospho-L-histidine + Ascorbate <=> Protein histidine + L-Ascorbate 6-phosphate (R07671, EC 2.7.1.194). Catalysed by ascorbate PTS system EIIA or EIIAB component: cmtB (VU14_21605); ascorbate PTS system EIIB component: VU14_21610; ascorbate PTS system EIIC component: VU14_21615.
L-Ribulose 5-phosphate <=> D-Xylulose 5-phosphate (R05850, EC 5.1.3.4). Catalysed by L-ribulose-5-phosphate 4-epimerase: araD (VU14_12720).
(GalNAc)2 (GlcA)1 (S)1 <=> DWA-2. G13043 + H2O <=> DWA-2 + N-Acetylgalactosamine (R07824, EC 3.2.1.35). Catalysed by hyaluronoglucosaminidase: VU14_15225.
1-Dephospho-KDO2-lipid A <=> 1-PEtN-KDO2-lipid A. Phosphatidylethanolamine + 1-Dephospho-KDO2-lipid A <=> Diacylglycerol + 1-PEtN-KDO2-lipid A (R12202, EC 2.7.8.43). Catalysed by lipid A ethanolaminephosphotransferase: VU14_08400, VU14_14945.
L-Serine <=> Pyruvate. L-Serine <=> Pyruvate + Ammonia (R00220, EC 4.3.1.17, 4.3.1.19). Catalysed by L-serine dehydratase: VU14_10080, VU14_10085; threonine dehydratase: VU14_00855.
8-Amino-7-(carboxyamino)nonanoate <=> Dethiobiotin. 8-Amino-7-(carboxyamino)nonanoate + ATP <=> Dethiobiotin + ADP + Orthophosphate (R12934, EC 6.3.3.3). Catalysed by dethiobiotin synthetase: bioD.
S-Adenosyl-L-homocysteine <=> L-Homocysteine. S-Adenosyl-L-homocysteine + H2O <=> Adenosine + L-Homocysteine (R00192, EC 3.13.2.1). Catalysed by adenosylhomocysteinase: VU14_14520.
1D-myo-Inositol 3-phosphate <=> myo-Inositol. 1D-myo-Inositol 3-phosphate + H2O <=> myo-Inositol + Orthophosphate (R01187, EC 3.1.3.25). Catalysed by myo-inositol-1(or 4)-monophosphatase: VU14_13985.
gamma-L-Glutamylputrescine <=> gamma-Glutamyl-gamma-aminobutyraldehyde. gamma-L-Glutamylputrescine + H2O + Oxygen <=> gamma-Glutamyl-gamma-aminobutyraldehyde + Ammonia + Hydrogen peroxide (R07415, EC 1.4.3.-). Catalysed by gamma-glutamylputrescine oxidase: VU14_06670, VU14_18585.
(S)-Malate <=> Pyruvate + CO2. (S)-Malate + NADP+ <=> Pyruvate + CO2 + NADPH + H+ (R00216, EC 1.1.1.40). Catalysed by malate dehydrogenase (oxaloacetate-decarboxylating)(NADP+): VU14_00885.
2-Oxo-2,3-dihydrofuran-5-acetate <=> 3-Oxoadipate. 2-Oxo-2,3-dihydrofuran-5-acetate + H2O <=> 3-Oxoadipate (R02991, EC 3.1.1.24). Catalysed by 3-oxoadipate enol-lactonase: VU14_14570.
sn-Glycerol 3-phosphate <=> 1-Acyl-sn-glycerol 3-phosphate. sn-Glycerol 3-phosphate + Acyl-CoA <=> 1-Acyl-sn-glycerol 3-phosphate + CoA (R00851, EC 2.3.1.15). Catalysed by glycerol-3-phosphate O-acyltransferase: VU14_21570.
1-Acyl-sn-glycerol 3-phosphate <=> Phosphatidate. Phosphatidate + CoA <=> 1-Acyl-sn-glycerol 3-phosphate + Acyl-CoA (R02241, EC 2.3.1.51). Catalysed by 1-acyl-sn-glycerol-3-phosphate acyltransferase: VU14_02995.
1,2-Diacyl-sn-glycerol <=> Triacylglycerol. Triacylglycerol + CoA <=> 1,2-Diacyl-sn-glycerol + Acyl-CoA (R02251, EC 2.3.1.20). Catalysed by wax synthase / diacylglycerol O-acyltransferase: VU14_11335.
(S)-1-Pyrroline-5-carboxylate <=> L-Proline. L-Proline + NAD+ <=> (S)-1-Pyrroline-5-carboxylate + NADH + H+ (R01248, EC 1.5.1.2). Catalysed by pyrroline-5-carboxylate reductase: VU14_03380.
3-(Methylthio)propanoate <=> 3-(Methylthio)propanoyl-CoA. ATP + 3-(Methylthio)propanoate + CoA <=> AMP + Diphosphate + 3-(Methylthio)propanoyl-CoA (R10820, EC 6.2.1.44). Catalysed by 3-(methylthio)propionyl---CoA ligase: VU14_10310.
Prephenate <=> 3-(4-Hydroxyphenyl)pyruvate. Prephenate + NAD+ <=> 3-(4-Hydroxyphenyl)pyruvate + CO2 + NADH + H+ (R01728, EC 1.3.1.12). Catalysed by chorismate mutase / prephenate dehydrogenase: tyrA.
Prephenate <=> L-Arogenate. Oxaloacetate + L-Arogenate <=> L-Aspartate + Prephenate (R01731, EC 2.6.1.57). Catalysed by aromatic-amino-acid transaminase: VU14_19355.
alpha-D-Glucose 6-phosphate <=> D-Glucose 1-phosphate. D-Glucose 1-phosphate <=> alpha-D-Glucose 6-phosphate (R00959, EC 5.4.2.2). Catalysed by phosphoglucomutase: VU14_14875.
L-Ornithine <=> D-Ornithine (R00672, EC 5.1.1.10). Catalysed by amino-acid racemase: VU14_03745; amino-acid racemase: VU14_08715.
L-Arogenate <=> L-Phenylalanine. L-Arogenate <=> L-Phenylalanine + H2O + CO2 (R00691, EC 4.2.1.51). Catalysed by chorismate mutase / prephenate dehydratase: pheA.
N-Acetyl-D-glucosamine <=> N-Acetyl-D-glucosamine 6-phosphate. ATP + N-Acetyl-D-glucosamine <=> ADP + N-Acetyl-D-glucosamine 6-phosphate (R01201, EC 2.7.1.59). Catalysed by N-acetylglucosamine kinase: VU14_16400.
L-Ornithine <=> Putrescine. L-Ornithine <=> Putrescine + CO2 (R00670, EC 4.1.1.17). Catalysed by ornithine decarboxylase: VU14_16345.
UDP-glucuronate <=> UDP-D-galacturonate (R01385, EC 5.1.3.6). Catalysed by UDP-glucuronate 4-epimerase: VU14_17700.
Hexadecanoic acid <=> Palmitoyl-CoA. ATP + Hexadecanoic acid + CoA <=> AMP + Palmitoyl-CoA + Diphosphate (R01280, EC 6.2.1.3). Catalysed by long-chain-fatty-acid---CoA ligase: VU14_10395, VU14_12760, VU14_18895.
Ubiquinone + NADH + H+ => Ubiquinol + NAD+. Ubiquinone + NADH + H+ + 4 H+ <=> Ubiquinol + NAD+ + 4 H+ (R11945, EC 7.1.1.2). Catalysed by NADH-quinone oxidoreductase subunit B: VU14_13645; NADH-quinone oxidoreductase subunit E: VU14_13655; NADH-quinone oxidoreductase subunit F: VU14_13660; NADH-quinone oxidoreductase subunit G: VU14_13665; NADH-quinone oxidoreductase subunit H: VU14_13670; NADH-quinone oxidoreductase subunit I: VU14_13675; NADH-quinone oxidoreductase subunit J: VU14_13680; NADH-quinone oxidoreductase subunit K: VU14_13685; NADH-quinone oxidoreductase subunit L: VU14_13690; NADH-quinone oxidoreductase subunit M: VU14_13695; NADH-quinone oxidoreductase subunit N: VU14_13700; NADH-quinone oxidoreductase subunit C/D: VU14_13650.
D-Ribose 5-phosphate <=> 5-Phospho-alpha-D-ribose 1-diphosphate. ATP + D-Ribose 5-phosphate <=> AMP + 5-Phospho-alpha-D-ribose 1-diphosphate (R01049, EC 2.7.6.1). Catalysed by ribose-phosphate pyrophosphokinase: VU14_05885.
2-Oxoadipate <=> Glutaryl-CoA. 2-Oxoadipate + CoA + NAD+ <=> Glutaryl-CoA + CO2 + NADH + H+ (R01933, EC 1.2.1.-). Catalysed by dihydrolipoyl dehydrogenase: VU14_02395; 2-oxoglutarate dehydrogenase E2 component (dihydrolipoamide succinyltransferase): VU14_12585.
Cadaverine <=> N-Hydroxycadaverine. Cadaverine + FADH2 + Oxygen <=> N-Hydroxycadaverine + FAD + H2O (R13598, EC 1.14.13.-). Catalysed by putrescine/cadaverine/1,3-diaminopropane N-hydroxylase: VU14_00730.
Malonyl-[acyl-carrier protein] + Hexadecanoyl-[acp] <=> 3-Oxostearoyl-[acp]. Hexadecanoyl-[acp] + Malonyl-[acyl-carrier protein] <=> 3-Oxostearoyl-[acp] + Acyl-carrier protein + CO2 (R07762, EC 2.3.1.179, 2.3.1.41). Catalysed by 3-oxoacyl-[acyl-carrier-protein] synthase I: VU14_04735, VU14_12630; 3-oxoacyl-[acyl-carrier-protein] synthase II: VU14_04750, VU14_11250.
3-Oxostearoyl-[acp] <=> (3R)-3-Hydroxyoctadecanoyl-[acyl-carrier protein]. 3-Oxostearoyl-[acp] + NADPH + H+ <=> (3R)-3-Hydroxyoctadecanoyl-[acyl-carrier protein] + NADP+ (R07763, EC 1.1.1.100). Catalysed by 3-oxoacyl-[acyl-carrier protein] reductase: fabG.
(3R)-3-Hydroxyoctadecanoyl-[acyl-carrier protein] <=> (2E)-Octadecenoyl-[acp]. (3R)-3-Hydroxyoctadecanoyl-[acyl-carrier protein] <=> (2E)-Octadecenoyl-[acp] + H2O (R07764, EC 2.3.1.-, 4.2.1.-). Catalysed by 3-hydroxyacyl-[acyl-carrier-protein] dehydratase: VU14_16755.
Octanoic acid <=> [Lipoyl-carrier protein E2]-N6-octanoyl-L-lysine. ATP + Octanoic acid + Lipoyl-carrier protein E2 <=> [Lipoyl-carrier protein E2]-N6-octanoyl-L-lysine + AMP + Diphosphate (R12429, EC 6.3.1.20). Catalysed by lipoate---protein ligase: lplA (VU14_06840).
Retinol <=> Retinal. Retinol + NAD+ <=> Retinal + NADH + H+ (R02124, EC 1.1.1.1). Catalysed by S-(hydroxymethyl)glutathione dehydrogenase / alcohol dehydrogenase: VU14_21410.
CoA <=> Acyl-carrier protein. CoA + Apo-[acyl-carrier protein] <=> Adenosine 3',5'-bisphosphate + Acyl-carrier protein (R01625, EC 2.7.8.7, 2.7.8.-). Catalysed by enterobactin synthetase component D / holo-[acyl-carrier protein] synthase: VU14_09460; 4'-phosphopantetheinyl transferase: VU14_16130.
Acyl-carrier protein <=> Pantetheine 4'-phosphate. Acyl-carrier protein + H2O <=> Pantetheine 4'-phosphate + Apo-[acyl-carrier protein] (R01623, EC 3.1.4.14). Catalysed by acyl carrier protein phosphodiesterase: VU14_14165.
Pantetheine 4'-phosphate <=> Dephospho-CoA. Dephospho-CoA + H2O <=> Pantetheine 4'-phosphate + AMP (R03036, EC 3.6.1.9). Catalysed by nucleoside triphosphate diphosphatase: mazG (VU14_18405).
Acetoacetyl-CoA <=> Acetoacetate. ATP + Acetoacetate + CoA <=> AMP + Diphosphate + Acetoacetyl-CoA (R01357, EC 6.2.1.16). Catalysed by acetoacetyl-CoA synthetase: VU14_21770.
(S)-3-Hydroxybutanoyl-CoA <=> (R)-3-Hydroxybutanoyl-CoA (R03276, EC 5.1.2.3). Catalysed by 3-hydroxyacyl-CoA dehydrogenase / enoyl-CoA hydratase / 3-hydroxybutyryl-CoA epimerase: fadJ; 3-hydroxyacyl-CoA dehydrogenase / enoyl-CoA hydratase / 3-hydroxybutyryl-CoA epimerase / enoyl-CoA isomerase: fadB.
(R)-3-Hydroxybutanoyl-CoA <=> Poly-beta-hydroxybutyrate. n (R)-3-Hydroxybutanoyl-CoA <=> Poly-beta-hydroxybutyrate + n CoA (R04254, EC 2.3.1.304). Catalysed by poly[(R)-3-hydroxyalkanoate] polymerase subunit PhaC: VU14_12150.
Crotonoyl-CoA <=> Butanoyl-CoA. Butanoyl-CoA + NAD+ <=> Crotonoyl-CoA + NADH + H+ (R01171, EC 1.3.1.44). Catalysed by enoyl-[acyl-carrier protein] reductase / trans-2-enoyl-CoA reductase (NAD+): VU14_00455, VU14_08605.
3-Oxopropanoate <=> beta-Alanine. L-Alanine + 3-Oxopropanoate <=> Pyruvate + beta-Alanine (R00907, EC 2.6.1.18). Catalysed by beta-alanine--pyruvate transaminase: VU14_21265.
3-Oxopropanoate <=> beta-Alanine. beta-Alanine + 2-Oxoglutarate <=> 3-Oxopropanoate + L-Glutamate (R00908, EC 2.6.1.19). Catalysed by 4-aminobutyrate aminotransferase / (S)-3-amino-2-methylpropionate transaminase / 5-aminovalerate transaminase: VU14_06655.
Propanoyl-CoA <=> Propanoyl phosphate. Propanoyl-CoA + Orthophosphate <=> Propanoyl phosphate + CoA (R00921, EC 2.3.1.8). Catalysed by phosphate acetyltransferase: VU14_18065; putative phosphotransacetylase: VU14_16060.
Propanoyl-CoA <=> 2-Methylacetoacetyl-CoA. Propanoyl-CoA + Acetyl-CoA <=> CoA + 2-Methylacetoacetyl-CoA (R00927, EC 2.3.1.16). Catalysed by acetyl-CoA acyltransferase: VU14_10165, fadA.
Propanoyl-CoA <=> Enzyme N6-(S-propyldihydrolipoyl)lysine. Propanoyl-CoA + Enzyme N6-(dihydrolipoyl)lysine <=> CoA + Enzyme N6-(S-propyldihydrolipoyl)lysine (R10998, EC 2.3.1.168). Catalysed by 2-oxoisovalerate dehydrogenase E2 component (dihydrolipoyl transacylase): VU14_07395.
Fumarate <=> L-Aspartate. L-Aspartate <=> Fumarate + Ammonia (R00490, EC 4.3.1.1). Catalysed by aspartate ammonia-lyase: aspA (VU14_18220).
L-Glutamate <=> L-Glutamine. L-Glutamine + H2O <=> L-Glutamate + Ammonia (R00256, EC 3.5.1.2, 6.3.5.5). Catalysed by glutaminase: VU14_04320; carbamoyl-phosphate synthase large subunit: carB; carbamoyl-phosphate synthase small subunit: VU14_08110.
L-Glutamate <=> D-Glutamate (R00260, EC 5.1.1.3). Catalysed by glutamate racemase: VU14_00570.
2-Oxoglutarate <=> L-Glutamate. 2 L-Glutamate + NADP+ <=> L-Glutamine + 2-Oxoglutarate + NADPH + H+ (R00114, EC 1.4.1.13). Catalysed by glutamate synthase (NADPH) large chain: gltB; glutamate synthase (NADPH) small chain: VU14_08210.
L-Glutamate <=> (S)-1-Pyrroline-5-carboxylate. (S)-1-Pyrroline-5-carboxylate + NAD+ + 2 H2O <=> L-Glutamate + NADH + H+ (R00707, EC 1.2.1.88). Catalysed by RHH-type transcriptional regulator, proline utilization regulon repressor / proline dehydrogenase / delta 1-pyrroline-5-carboxylate dehydrogenase: VU14_18620.
2-Oxoglutarate <=> L-Glutamate. L-Glutamate + NAD+ + H2O <=> 2-Oxoglutarate + Ammonia + NADH + H+ (R00243, EC 1.4.1.2). Catalysed by glutamate dehydrogenase: VU14_11480.
(4R)-4-Hydroxy-2-oxoglutarate <=> L-erythro-4-Hydroxyglutamate. L-erythro-4-Hydroxyglutamate + 2-Oxoglutarate <=> (4R)-4-Hydroxy-2-oxoglutarate + L-Glutamate (R05052, EC 2.6.1.1). Catalysed by aspartate aminotransferase: VU14_07815.
L-erythro-4-Hydroxyglutamate <=> L-1-Pyrroline-3-hydroxy-5-carboxylate. L-1-Pyrroline-3-hydroxy-5-carboxylate + NAD+ + 2 H2O <=> L-erythro-4-Hydroxyglutamate + NADH + H+ (R04444, EC 1.2.1.88). Catalysed by RHH-type transcriptional regulator, proline utilization regulon repressor / proline dehydrogenase / delta 1-pyrroline-5-carboxylate dehydrogenase: VU14_18620.
L-erythro-4-Hydroxyglutamate <=> L-1-Pyrroline-3-hydroxy-5-carboxylate. L-1-Pyrroline-3-hydroxy-5-carboxylate + NADP+ + 2 H2O <=> L-erythro-4-Hydroxyglutamate + NADPH + H+ (R04445, EC 1.2.1.88). Catalysed by RHH-type transcriptional regulator, proline utilization regulon repressor / proline dehydrogenase / delta 1-pyrroline-5-carboxylate dehydrogenase: VU14_18620.
L-erythro-4-Hydroxyglutamate <=> L-4-Hydroxyglutamate semialdehyde. L-erythro-4-Hydroxyglutamate + NADH + H+ <=> L-4-Hydroxyglutamate semialdehyde + NAD+ + H2O (R05051, EC 1.2.1.88). Catalysed by RHH-type transcriptional regulator, proline utilization regulon repressor / proline dehydrogenase / delta 1-pyrroline-5-carboxylate dehydrogenase: VU14_18620.
Pyridoxine <=> Pyridoxine phosphate. ATP + Pyridoxine <=> ADP + Pyridoxine phosphate (R01909, EC 2.7.1.35). Catalysed by pyridoxine kinase: VU14_12130, VU14_16710.
Pyridoxine <=> Pyridoxine phosphate. Pyridoxine + Orthophosphate <=> Pyridoxine phosphate + H2O (R01911, EC 3.1.3.74). Catalysed by sugar-phosphatase / pyridoxal phosphatase: VU14_00380.
Glycine <=> L-2-Amino-3-oxobutanoic acid. Acetyl-CoA + Glycine <=> CoA + L-2-Amino-3-oxobutanoic acid (R00371, EC 2.3.1.29). Catalysed by glycine C-acetyltransferase: VU14_00640.
L-Threonine <=> L-2-Amino-3-oxobutanoic acid. L-Threonine + NAD+ <=> L-2-Amino-3-oxobutanoic acid + NADH + H+ (R01465, EC 1.1.1.103). Catalysed by threonine 3-dehydrogenase: tdh (VU14_00635).
Ammonia <=> Hydroxylamine. Ammonia + NAD+ + H2O <=> Hydroxylamine + NADH + H+ (R00143, EC 1.7.99.1). Catalysed by hydroxylamine reductase: VU14_17130.
Ammonia <=> Carbamoyl phosphate. ATP + Ammonia + HCO3- <=> ADP + Carbamoyl phosphate + H2O (R00150, EC 2.7.2.2). Catalysed by carbamate kinase: VU14_01205, VU14_07105, VU14_10215.
Acetate <=> Acetyl adenylate. ATP + Acetate <=> Diphosphate + Acetyl adenylate (R00316, EC 6.2.1.1). Catalysed by acetyl-CoA synthetase: VU14_04945.
Acetyl adenylate <=> Acetyl-CoA. Acetyl adenylate + CoA <=> AMP + Acetyl-CoA (R00236, EC 6.2.1.1). Catalysed by acetyl-CoA synthetase: VU14_04945.
Acetaldehyde <=> Acetate. Acetaldehyde + NADP+ + H2O <=> Acetate + NADPH + H+ (R00711, EC 1.2.1.-). Catalysed by aldehyde dehydrogenase: VU14_16450.
Acetaldehyde <=> Phosphonoacetaldehyde. Phosphonoacetaldehyde + H2O <=> Acetaldehyde + Orthophosphate (R00747, EC 3.11.1.1). Catalysed by phosphonoacetaldehyde hydrolase: VU14_12530.
(R)-Lactate <=> Methylglyoxal. (R)-Lactate <=> Methylglyoxal + H2O (R09796, EC 4.2.1.130). Catalysed by D-lactate dehydratase / protein deglycase: VU14_06065.
Acetyl phosphate <=> Acetate. Acetyl phosphate + H2O <=> Acetate + Orthophosphate (R00317, EC 3.6.1.7). Catalysed by acylphosphatase: VU14_11145.
Pyruvate <=> Acetyl-CoA. Acetyl-CoA + Formate <=> CoA + Pyruvate (R00212, EC 2.3.1.54). Catalysed by formate C-acetyltransferase: VU14_12525.
Pyruvate <=> (R)-Lactate. (R)-Lactate + Acceptor <=> Pyruvate + Reduced acceptor (R00297, EC 1.1.99.6). Catalysed by D-lactate dehydrogenase: VU14_08955.
Pyruvate <=> (R)-Lactate. (R)-Lactate + NAD+ <=> Pyruvate + NADH + H+ (R00704, EC 1.1.1.28). Catalysed by D-lactate dehydrogenase: VU14_00940.
Pyruvate <=> L-Cysteine. L-Cysteine + H2O <=> Hydrogen sulfide + Pyruvate + Ammonia (R00782, EC 4.4.1.13). Catalysed by cysteine-S-conjugate beta-lyase: VU14_06120, VU14_15365.
L-Cystine <=> Thiocysteine. L-Cystine + H2O <=> Pyruvate + Ammonia + Thiocysteine (R02408, EC 4.4.1.13). Catalysed by cysteine-S-conjugate beta-lyase: VU14_06120, VU14_15365.
L-Cysteate <=> 3-Sulfopyruvate. L-Cysteate + 2-Oxoglutarate <=> 3-Sulfopyruvate + L-Glutamate (R02433, EC 2.6.1.1). Catalysed by aspartate aminotransferase: VU14_07815.
D-Alanine <=> D-Alanyl-D-alanine. ATP + 2 D-Alanine <=> ADP + Orthophosphate + D-Alanyl-D-alanine (R01150, EC 6.3.2.4). Catalysed by D-alanine-D-alanine ligase: VU14_12065.
L-Cysteine <=> D-Cysteine (R00903, EC 5.1.1.10). Catalysed by amino-acid racemase: VU14_03745; amino-acid racemase: VU14_08715.
3-Sulfinylpyruvate <=> 3-Sulfino-L-alanine. 3-Sulfino-L-alanine + 2-Oxoglutarate <=> 3-Sulfinylpyruvate + L-Glutamate (R02619, EC 2.6.1.1). Catalysed by aspartate aminotransferase: VU14_07815.
L-Cysteine + [Enzyme]-cysteine <=> [Enzyme]-S-sulfanylcysteine. [Enzyme]-cysteine + L-Cysteine <=> [Enzyme]-S-sulfanylcysteine + L-Alanine (R07460, EC 2.8.1.7). Catalysed by cysteine desulfurase: VU14_13800.
Mercaptopyruvate <=> L-Cysteine. L-Cysteine + 2-Oxoglutarate <=> Mercaptopyruvate + Glutamate (R00896, EC 2.6.1.1). Catalysed by aspartate aminotransferase: VU14_07815.
Methylglyoxal <=> Hydroxyacetone. Methylglyoxal + NADPH + H+ <=> Hydroxyacetone + NADP+ (R02528, EC 1.1.1.-). Catalysed by NADP-dependent alcohol dehydrogenase: VU14_01265, VU14_19960.
Phosphoenolpyruvate <=> Pyruvate. Nucleoside triphosphate + Pyruvate <=> NDP + Phosphoenolpyruvate (R02320, EC 2.7.1.40). Catalysed by pyruvate kinase: VU14_00355, VU14_06395, VU14_15770.
Oxaloacetate <=> L-Aspartate. L-Aspartate + H2O + Oxygen <=> Oxaloacetate + Ammonia + Hydrogen peroxide (R00357, EC 1.4.3.16). Catalysed by L-aspartate oxidase: VU14_18535.
Glyoxylate <=> Glycolate. Glycolate + NAD+ <=> Glyoxylate + NADH + H+ (R00717, EC 1.1.1.29). Catalysed by glycerate dehydrogenase: VU14_05505.
2-Oxoglutarate <=> Succinyl-CoA. 2-Oxoglutarate + CoA + NAD+ <=> Succinyl-CoA + CO2 + NADH + H+ (R08549, EC 1.2.1.105). Catalysed by 2-oxoglutarate dehydrogenase E1 component: VU14_12590; dihydrolipoyl dehydrogenase: VU14_02395; 2-oxoglutarate dehydrogenase E2 component (dihydrolipoamide succinyltransferase): VU14_12585.
D-Glutamate <=> D-Glutamine. D-Glutamine + H2O <=> D-Glutamate + Ammonia (R01579, EC 3.5.1.2). Catalysed by glutaminase: VU14_04320.
L-Glutamine <=> D-Glutamine (R00579, EC 5.1.1.10). Catalysed by amino-acid racemase: VU14_03745; amino-acid racemase: VU14_08715.
2-Methylprop-2-enoyl-CoA <=> (S)-3-Hydroxyisobutyryl-CoA. 2-Methylprop-2-enoyl-CoA + H2O <=> (S)-3-Hydroxyisobutyryl-CoA (R04224, EC 4.2.1.17). Catalysed by 3-hydroxyacyl-CoA dehydrogenase / enoyl-CoA hydratase / 3-hydroxybutyryl-CoA epimerase: fadJ; 3-hydroxyacyl-CoA dehydrogenase / enoyl-CoA hydratase / 3-hydroxybutyryl-CoA epimerase / enoyl-CoA isomerase: fadB.
(S)-3-Hydroxyisobutyrate <=> (S)-Methylmalonate semialdehyde. (S)-3-Hydroxyisobutyrate + NAD+ <=> (S)-Methylmalonate semialdehyde + NADH + H+ (R05066, EC 1.1.1.31). Catalysed by 3-hydroxyisobutyrate dehydrogenase: VU14_09820.
(S)-Methylmalonate semialdehyde <=> Propanoyl-CoA. (S)-Methylmalonate semialdehyde + CoA + NAD+ <=> Propanoyl-CoA + CO2 + NADH + H+ (R00935, EC 1.2.1.27). Catalysed by malonate-semialdehyde dehydrogenase (acetylating) / methylmalonate-semialdehyde dehydrogenase: VU14_09800, VU14_21260.
(S)-Methylmalonate semialdehyde <=> L-3-Aminoisobutanoate. L-Alanine + (S)-Methylmalonate semialdehyde <=> Pyruvate + L-3-Aminoisobutanoate (R04187, EC 2.6.1.18). Catalysed by beta-alanine--pyruvate transaminase: VU14_21265.
